One subsystem of Phenylobacterium-zucineum (paromita98/RECONSTRUCTION-OF-GENOME-SCALE-METABOLIC-MODEL), a genome-scale metabolic model of Phenylobacterium zucineum: 6 reactions and 6 genes.

- H2O + Dodecanoyl-ACP => H+ + ACP + ddca in the cytosol. Dodecanoyl-[acyl-carrier-protein] hydrolase (EC 3.1.2.21), encoded by NC_011143_1_166712_164898 or NC_011143_1_252048_249799 or NC_011144_1_1187991_1190270 or NC_011144_1_1671733_1669280 or NC_011144_1_1673656_1675590 or NC_011144_1_3221636_3219561.
- H2O + Decanoyl-ACP => H+ + ACP + Decanoate in the cytosol. fatty-acyl-ACP hydrolase (EC 3.1.2.14), no gene assigned.
- H2O + Myristoyl-ACP => H+ + ACP + Myristic acid in the cytosol. fatty-acyl-ACP hydrolase (EC 3.1.2.14), no gene assigned.
- H2O + Octanoyl-ACP => H+ + ACP + octanoate in the cytosol. fatty-acyl-ACP hydrolase (EC 3.1.2.14), no gene assigned.
- H2O + Octadecanoyl-ACP => H+ + ACP + ocdca in the cytosol. fatty-acyl-ACP hydrolase (EC 3.1.2.14), no gene assigned.
- H2O + Stearoyl-[acyl-carrier protein] => H+ + ACP + ocdca in the cytosol. RXN-9548 (EC 3.1.2.14), no gene assigned.

Subsystem: acyl-[acyl-carrier protein] thioesterase pathway